Reactions with no subsystem in Corynebacterium halotolerans YIM 70093 = DSM 44683 (part 2 of 2)
Subsystem of KBase model GCF_000341345.1, a genome-scale metabolic model of Corynebacterium halotolerans YIM 70093 = DSM 44683. It holds 192 reactions and 171 genes.

reaction | equation | compartment | EC | gene rule | PMID
D-mannose-6-phosphate aldose-ketose-isomerase | D-mannose-6-phosphate <=> D-fructose-6-phosphate | cytosol | 5.3.1.8 | A605_RS03725 and A605_RS07570 | -
D-glucose-6-phosphate aldose-ketose-isomerase | D-glucose-6-phosphate <=> D-fructose-6-phosphate | cytosol | 5.3.1.9 | A605_RS04270 | -
sulphite reductase | 3 H2O + H2S + 3 Oxidizedferredoxin <=> 6 H+ + Sulfite + 3 Reducedferredoxin | cytosol | 1.8.7.1 | A605_RS13015 | -
isoheptadecanoyl-lipoteichoic acid synthesis (n=24), linked, N-acetylglucosamine substituted | 24 UDP-N-acetylglucosamine + Isoheptadecanoyllipoteichoic acid (n=24), linked, unsubstituted <=> 24 UDP + Isoheptadecanoyllipoteichoic acid (n=24), linked, N-acetyl-D-glucosamine | cytosol | 2.7.8.- | A605_RS06190 | -
FACOAL140(ISO) | ATP + CoA + fa1 => PPi + AMP + fa1coa | cytosol | 6.2.1.3 | A605_RS10575 and A605_RS01830 and A605_RS01990 | -
isotetradecanoyl-1-acylglycerol-3-phosphate O-acyltransferase | fa1coa + 1-isotetradecanoyl-sn-glycerol 3-phosphate => CoA + H+ + 1,2-diisotetradecanoyl-sn-glycerol 3-phosphate | cytosol | 2.3.1.51 | A605_RS13390 and A605_RS09700 | -
isotetradecanoyl-phosphatidate cytidylyltransferase | CTP + 1,2-diisotetradecanoyl-sn-glycerol 3-phosphate <=> PPi + H+ + CDP-1,2-diisotetradecanoylglycerol | cytosol | 2.7.7.41 | A605_RS08970 | -
isotetradecanoyl-CDPdiacylglycerol:sn-glycerol-3-phosphate 3-phosphatidyltransferase | Glycerol-3-phosphate + CDP-1,2-diisotetradecanoylglycerol <=> CMP + Diisotetradecanoylphosphatidylglycerophosphate | cytosol | 2.7.8.5 | A605_RS08645 and A605_RS08240 | -
isotetradecanoyl-lipoteichoic acid synthesis (n=24), linked, glucose substituted | 24 UDP-glucose + Isotetradecanoyllipoteichoic acid (n=24), linked, unsubstituted <=> 24 UDP + Isotetradecanoyllipoteichoic acid (n=24), linked, glucose substituted | cytosol | 2.4.1.52 | A605_RS09710 | -
malonate carboxy-lyase (biotin-independent/biotin-dependent) | H+ + Malonate => CO2 + Acetate | cytosol | 4.1.1.88, 4.1.1.89 | A605_RS00550 and A605_RS00540 and A605_RS00535 | -
Glycerone phosphate phosphohydrolase (alkaline optimum) | H2O + Glycerone-phosphate => Phosphate + Glycerone | cytosol | 3.1.3.1, 3.1.3.2 | A605_RS09440 | -
4a-hydroxytetrahydrobiopterin hydro-lyase | 4a-Hydroxytetrahydrobiopterin <=> H2O + Dihydrobiopterin | cytosol | 4.2.1.96 | A605_RS02290 | -
FACOAL170(ISO) | ATP + CoA + fa11 => PPi + AMP + fa11coa | cytosol | 6.2.1.3 | A605_RS10575 and A605_RS01830 and A605_RS01990 | -
isoheptadecanoyl-1-acylglycerol-3-phosphate O-acyltransferase | fa11coa + 1-isoheptadecanoyl-sn-glycerol 3-phosphate => CoA + H+ + 1,2-diisoheptadecanoyl-sn-glycerol 3-phosphate | cytosol | 2.3.1.51 | A605_RS13390 and A605_RS09700 | -
isoheptadecanoyl-phosphatidate cytidylyltransferase | CTP + 1,2-diisoheptadecanoyl-sn-glycerol 3-phosphate <=> PPi + H+ + CDP-1,2-diisoheptadecanoylglycerol | cytosol | 2.7.7.41 | A605_RS08970 | -
isoheptadecanoyl-CDPdiacylglycerol:sn-glycerol-3-phosphate 3-phosphatidyltransferase | Glycerol-3-phosphate + CDP-1,2-diisoheptadecanoylglycerol <=> CMP + Diisoheptadecanoylphosphatidylglycerophosphate | cytosol | 2.7.8.5 | A605_RS08645 and A605_RS08240 | -
isoheptadecanoyl-Phosphatidylglycerophosphate phosphohydrolase | H2O + Diisoheptadecanoylphosphatidylglycerophosphate => Phosphate + H+ + Diisoheptadecanoylphosphatidylglycerol | cytosol | 3.1.3.27 | - | -
isoheptadecanoyl-CDPdiacylglycerol-serine O-phosphatidyltransferase | L-Serine + CDP-1,2-diisoheptadecanoylglycerol => CMP + 2 H+ + Diisoheptadecanoylphosphatidylserine | cytosol | 2.7.8.8 | - | -
isoheptadecanoyl-phosphatidylserine decarboxylase | 2 H+ + Diisoheptadecanoylphosphatidylserine => CO2 + Diisoheptadecanoylphosphatidylethanolamine | cytosol | 4.1.1.65 | - | -
isoheptadecanoyl-glycerol-3-phosphate O-acyltransferase | Glycerol-3-phosphate + fa11coa => CoA + 1-isoheptadecanoyl-sn-glycerol 3-phosphate | cytosol | 2.3.1.15 | - | -
isohexadecanoyl-lipoteichoic acid synthesis (n=24), linked, glucose substituted | 24 UDP-glucose + Isohexadecanoyllipoteichoic acid (n=24), linked, unsubstituted <=> 24 UDP + Isohexadecanoyllipoteichoic acid (n=24), linked, glucose substituted | cytosol | 2.4.1.52 | A605_RS09710 | -
isoheptadecanoyl-lipoteichoic acid synthesis (n=24), linked, glucose substituted | 24 UDP-glucose + Isoheptadecanoyllipoteichoic acid (n=24), linked, unsubstituted <=> 24 UDP + Isoheptadecanoyllipoteichoic acid (n=24), linked, glucose substituted | cytosol | 2.4.1.52 | A605_RS09710 | -
stearoyl-lipoteichoic acid synthesis (n=24), linked, N-acetylglucosamine substituted | 24 UDP-N-acetylglucosamine + Stearoyllipoteichoic acid (n=24), linked, unsubstituted <=> 24 UDP + Stearoyllipoteichoic acid (n=24), linked, N-acetyl-D-glucosamine | cytosol | 2.7.8.- | A605_RS06190 | -
FACOAL150(ISO) | ATP + CoA + fa3 => PPi + AMP + fa3coa | cytosol | 6.2.1.3 | A605_RS10575 and A605_RS01830 and A605_RS01990 | -
isopentadecanoyl-1-acylglycerol-3-phosphate O-acyltransferase | fa3coa + 1-isopentadecanoyl-sn-glycerol 3-phosphate => CoA + H+ + 1,2-diisopentadecanoyl-sn-glycerol 3-phosphate | cytosol | 2.3.1.51 | A605_RS13390 and A605_RS09700 | -
isopentadecanoyl-phosphatidate cytidylyltransferase | CTP + 1,2-diisopentadecanoyl-sn-glycerol 3-phosphate <=> PPi + H+ + CDP-1,2-diisopentadecanoylglycerol | cytosol | 2.7.7.41 | A605_RS08970 | -
isopentadecanoyl-CDPdiacylglycerol:sn-glycerol-3-phosphate 3-phosphatidyltransferase | Glycerol-3-phosphate + CDP-1,2-diisopentadecanoylglycerol <=> CMP + Diisopentadecanoylphosphatidylglycerophosphate | cytosol | 2.7.8.5 | A605_RS08645 and A605_RS08240 | -
Dihydrolipoamide:NAD+ oxidoreductase | NAD + Dihydrolipoamide <=> NADH + H+ + Lipoamide | cytosol | 1.8.1.4 | A605_RS03280 and A605_RS01910 | -
isohexadecanoyl-lipoteichoic acid synthesis (n=24), linked, N-acetylglucosamine substituted | 24 UDP-N-acetylglucosamine + Isohexadecanoyllipoteichoic acid (n=24), linked, unsubstituted <=> 24 UDP + Isohexadecanoyllipoteichoic acid (n=24), linked, N-acetyl-D-glucosamine | cytosol | 2.7.8.- | A605_RS06190 | -
myristoyl-1-acylglycerol-3-phosphate O-acyltransferase | H+ + Myristoyl-CoA + 1-tetradecanoyl-sn-glycerol 3-phosphate => CoA + 1,2-ditetradecanoyl-sn-glycerol 3-phosphate | cytosol | 2.3.1.51 | A605_RS13390 and A605_RS09700 | -
6-methyl-3-oxo-heptanoyl-ACP:NADP+ oxidoreductase | NADPH + H+ + 6-methyl-3-oxo-heptanoyl-ACP <=> NADP + 6-methyl-3-hydroxy-heptanoyl-ACP | cytosol | 1.1.1.0 | A605_RS13790 and A605_RS00680 and A605_RS00455 and A605_RS00460 and A605_RS02680 and A605_RS00390 and A605_RS01180 | -
1,4-alpha-glucan-branching enzyme | Phosphate + Glycogen <=> Glucose-1-phosphate + glycogen(n-1) | cytosol | - | A605_RS09260 | -
rxn04133 | H2O + 5-Hydroxyisourate => CO2 + H+ + Allantoin | cytosol | - | - | -
Acetamide amidohydrolase | H2O + Acetamide => NH3 + Acetate | cytosol | 3.5.1.4 | A605_RS12900 | -
stearoyl-lipoteichoic acid synthesis (n=24), linked, glucose substituted | 24 UDP-glucose + Stearoyllipoteichoic acid (n=24), linked, unsubstituted <=> 24 UDP + Stearoyllipoteichoic acid (n=24), linked, glucose substituted | cytosol | 2.4.1.52 | A605_RS09710 | -
myristoyl-lipoteichoic acid synthesis (n=24), linked, N-acetylglucosamine substituted | 24 UDP-N-acetylglucosamine + Myristoyllipoteichoic acid (n=24), linked, unsubstituted <=> 24 UDP + Myristoyllipoteichoic acid (n=24), linked, N-acetyl-D-glucosamine | cytosol | 2.7.8.- | A605_RS06190 | -
protein-dithiol:NADP+ oxidoreductase | NADP + Protein dithiol <=> NADPH + H+ + Protein disulfide | cytosol | 1.8.1.8 | A605_RS08940 and A605_RS04480 and A605_RS03070 and A605_RS14195 and A605_RS09695 | -
Cystathionine L-homocysteine-lyase (deaminating) | H2O + Cystathionine => NH3 + Pyruvate + Homocysteine | cytosol | 4.4.1.8 | A605_RS10640 | -
2-Acetolactate pyruvate-lyase (carboxylating) | TPP + ALCTT <=> Pyruvate + 2-Hydroxyethyl-ThPP | cytosol | 2.2.1.6 | A605_RS06530 and A605_RS06535 | -
(S)-2-Aceto-2-hydroxybutanoate pyruvate-lyase (carboxylating) | 2-Oxobutyrate + 2-Hydroxyethyl-ThPP <=> TPP + 2-Aceto-2-hydroxybutanoate | cytosol | 2.2.1.6 | A605_RS06530 and A605_RS06535 | -
2-Methylpropanoyl-CoA:oxygen 2,3-oxidoreductase | O2 + 2 Isobutyryl-CoA => 2 H2O + 2 Methacrylyl-CoA | cytosol | 1.3.99.2 | A605_RS11380 and A605_RS11335 | -
12-methyl-3-oxo-tridecanoyl-ACP:NADP+ oxidoreductase | NADPH + H+ + 12-methyl-3-oxo-tridecanoyl-ACP <=> NADP + 12-methyl-3-hydroxy-tridecanoyl-ACP | cytosol | 1.1.1.0 | A605_RS13790 and A605_RS00680 and A605_RS00455 and A605_RS00460 and A605_RS02680 and A605_RS00390 and A605_RS01180 | -
isotetradecanoyl-lipoteichoic acid synthesis (n=24), linked, N-acetylglucosamine substituted | 24 UDP-N-acetylglucosamine + Isotetradecanoyllipoteichoic acid (n=24), linked, unsubstituted <=> 24 UDP + Isotetradecanoyllipoteichoic acid (n=24), linked, N-acetyl-D-glucosamine | cytosol | 2.7.8.- | A605_RS06190 | -
palmitoyl-1-acylglycerol-3-phosphate O-acyltransferase | Palmitoyl-CoA + 1-hexadecanoyl-sn-glycerol 3-phosphate => CoA + 1,2-dihexadecanoyl-sn-glycerol 3-phosphate | cytosol | 2.3.1.51 | A605_RS13390 and A605_RS09700 | -
S-Adenosyl-L-methionine hydrolase | H+ + 5-Methylthioadenosine + L-Homoserine => H2O + S-Adenosyl-L-methionine | cytosol | 3.3.1.2 | - | -
Methyltransferase | S-Adenosyl-L-methionine + Tetrahydropteroyltri-L-glutamate => S-Adenosyl-homocysteine + H+ + 5-Methyltetrahydropteroyltri-L-glutamate | cytosol | 2.1.1.- | A605_RS00085 | -
Adenosine 3',5'-bisphosphate 3'-phosphohydrolase | H2O + Adenosine 3-5-bisphosphate => Phosphate + AMP | cytosol | 3.1.3.7 | - | -
Ethanolamine:oxygen oxidoreductase (deaminating) | NH3 + H2O2 + Glycolaldehyde => H2O + O2 + Aminoethanol | cytosol | 1.4.3.8 | - | -
2-octaprenyl-6-methoxyphenol hydroxylase | O2 + 2-Octaprenyl-6-methoxyphenol => H2O + 2-Octaprenyl-6-methoxy-1,4-benzoquinone | cytosol | - | - | -
15-methyl-trans-hexa-dec-2-enoyl-ACP:NADP+ oxidoreductase (A-specific) | NADPH + H+ + 15-methyl-trans-hexa-dec-2-enoyl-ACP => NADP + 15-methyl-hexa-decanoyl-ACP | cytosol | 1.3.1.0 | A605_RS07270 | -
15-methyl-hexa-decanoyl-ACP:[acyl-carrier-protein] transferase | CoA + 2 H+ + 15-methyl-hexa-decanoyl-ACP => fa11coa + ACP | cytosol | 2.3.1.0 | - | -
[Acyl-carrier-protein] acetyltransferase | Myristoyl-CoA + ACP => CoA + Myristoyl-ACP | cytosol | - | - | -
2-methylbutanoyl-CoA:[acyl-carrier-protein] transferase | 2-Methylbutyryl-CoA + ACP => CoA + H+ + 2-methylbutyryl-ACP | cytosol | 2.3.1.0 | - | -
4-methyl-3-oxo-hexanoyl-ACP:malonyl-[acyl-carrier-protein] C-acyltransferase (decarboxylating) | Malonyl-acyl-carrierprotein- + 2-methylbutyryl-ACP => CO2 + ACP + 4-methyl-3-oxo-hexanoyl-ACP | cytosol | 2.3.1.0 | - | -
3-methylbutanoyl-CoA:[acyl-carrier-protein] transferase | Isovaleryl-CoA + ACP => CoA + H+ + isovaleryl-ACP | cytosol | 2.3.1.0 | - | -
3-methylbutanoyl-ACP:malonyl-[acyl-carrier-protein] C-acyltransferase (decarboxylating) | Malonyl-acyl-carrierprotein- + isovaleryl-ACP => CO2 + ACP + 5-methyl-3-oxo-hexanoyl-ACP | cytosol | 2.3.1.0 | - | -
5-methyl-3-oxo-hexanoyl-ACP:NADP+ oxidoreductase | NADPH + H+ + 5-methyl-3-oxo-hexanoyl-ACP <=> NADP + 5-methyl-3-hydroxy-hexanoyl-ACP | cytosol | 1.1.1.0 | A605_RS13790 and A605_RS00680 and A605_RS00455 and A605_RS00460 and A605_RS02680 and A605_RS00390 and A605_RS01180 | -
5-methyl-3-hydroxy-hexanoyl-ACP hydro-lyase | 5-methyl-3-hydroxy-hexanoyl-ACP => H2O + 5-methyl-trans-hex-2-enoyl-ACP | cytosol | 4.2.1.0 | - | -
5-methyl-trans-hex-2-enoyl-ACP:NADP+ oxidoreductase (A-specific) | NADPH + H+ + 5-methyl-trans-hex-2-enoyl-ACP => NADP + 5-methyl-hexanoyl-ACP | cytosol | 1.3.1.0 | A605_RS07270 | -
5-methyl-hexanoyl-ACP:malonyl-[acyl-carrier-protein] C-acyltransferase (decarboxylating) | Malonyl-acyl-carrierprotein- + 5-methyl-hexanoyl-ACP => CO2 + ACP + 7-methyl-3-oxo-octanoyl-ACP | cytosol | 2.3.1.0 | - | -
7-methyl-3-oxo-octanoyl-ACP:NADP+ oxidoreductase | NADPH + H+ + 7-methyl-3-oxo-octanoyl-ACP <=> NADP + 7-methyl-3-hydroxy-octanoyl-ACP | cytosol | 1.1.1.0 | A605_RS13790 and A605_RS00680 and A605_RS00455 and A605_RS00460 and A605_RS02680 and A605_RS00390 and A605_RS01180 | -
7-methyl-3-hydroxy-octanoyl-ACP hydro-lyase | 7-methyl-3-hydroxy-octanoyl-ACP => H2O + 7-methyl-trans-oct-2-enoyl-ACP | cytosol | 4.2.1.0 | - | -
7-methyl-trans-oct-2-enoyl-ACP:NADP+ oxidoreductase (A-specific) | NADPH + H+ + 7-methyl-trans-oct-2-enoyl-ACP => NADP + 7-methyl-octanoyl-ACP | cytosol | 1.3.1.0 | A605_RS07270 | -
7-methyl-octanoyl-ACP:malonyl-[acyl-carrier-protein] C-acyltransferase (decarboxylating) | Malonyl-acyl-carrierprotein- + 7-methyl-octanoyl-ACP => CO2 + ACP + 9-methyl-3-oxo-decanoyl-ACP | cytosol | 2.3.1.0 | - | -
9-methyl-3-oxo-decanoyl-ACP:NADP+ oxidoreductase | NADPH + H+ + 9-methyl-3-oxo-decanoyl-ACP <=> NADP + 9-methyl-3-hydroxy-decanoyl-ACP | cytosol | 1.1.1.0 | A605_RS00680 and A605_RS13790 and A605_RS00455 and A605_RS00460 and A605_RS02680 and A605_RS00390 and A605_RS01180 | -
9-methyl-3-hydroxy-decanoyl-ACP hydro-lyase | 9-methyl-3-hydroxy-decanoyl-ACP => H2O + 9-methyl-trans-dec-2-enoyl-ACP | cytosol | 4.2.1.0 | - | -
9-methyl-trans-dec-2-enoyl-ACP:NADP+ oxidoreductase (A-specific) | NADPH + H+ + 9-methyl-trans-dec-2-enoyl-ACP => NADP + 9-methyl-decanoyl-ACP | cytosol | 1.3.1.0 | A605_RS07270 | -
9-methyl-decanoyl-ACP:malonyl-[acyl-carrier-protein] C-acyltransferase (decarboxylating) | Malonyl-acyl-carrierprotein- + 9-methyl-decanoyl-ACP => CO2 + ACP + 11-methyl-3-oxo-dodecanoyl-ACP | cytosol | 2.3.1.0 | - | -
11-methyl-3-oxo-dodecanoyl-ACP:NADP+ oxidoreductase | NADPH + H+ + 11-methyl-3-oxo-dodecanoyl-ACP <=> NADP + 11-methyl-3-hydroxy-dodecanoyl-ACP | cytosol | 1.1.1.0 | A605_RS13790 and A605_RS00680 and A605_RS00455 and A605_RS00460 and A605_RS02680 and A605_RS00390 and A605_RS01180 | -
11-methyl-3-hydroxy-dodecanoyl-ACP hydro-lyase | 11-methyl-3-hydroxy-dodecanoyl-ACP => H2O + 11-methyl-trans-dodec-2-enoyl-ACP | cytosol | 4.2.1.0 | - | -
11-methyl-trans-dodec-2-enoyl-ACP:NADP+ oxidoreductase (A-specific) | NADPH + H+ + 11-methyl-trans-dodec-2-enoyl-ACP => NADP + 11-methyl-dodecanoyl-ACP | cytosol | 1.3.1.0 | A605_RS07270 | -
11-methyl-dodecanoyl-ACP:malonyl-[acyl-carrier-protein] C-acyltransferase (decarboxylating) | Malonyl-acyl-carrierprotein- + 11-methyl-dodecanoyl-ACP => CO2 + ACP + 13-methyl-3-oxo-tetra-decanoyl-ACP | cytosol | 2.3.1.0 | - | -
13-methyl-3-oxo-tetra-decanoyl-ACP:NADP+ oxidoreductase | NADPH + H+ + 13-methyl-3-oxo-tetra-decanoyl-ACP <=> NADP + 13-methyl-3-hydroxy-tetra-decanoyl-ACP | cytosol | 1.1.1.0 | A605_RS13790 and A605_RS00680 and A605_RS00455 and A605_RS00460 and A605_RS02680 and A605_RS00390 and A605_RS01180 | -
13-methyl-3-hydroxy-tetra-decanoyl-ACP hydro-lyase | 13-methyl-3-hydroxy-tetra-decanoyl-ACP => H2O + 13-methyl-trans-tetra-dec-2-enoyl-ACP | cytosol | 4.2.1.0 | - | -
13-methyl-trans-tetra-dec-2-enoyl-ACP:NADP+ oxidoreductase (A-specific) | NADPH + H+ + 13-methyl-trans-tetra-dec-2-enoyl-ACP => NADP + 13-methyl-tetra-decanoyl-ACP | cytosol | 1.3.1.0 | A605_RS07270 | -
13-methyl-tetra-decanoyl-ACP:malonyl-[acyl-carrier-protein] C-acyltransferase (decarboxylating) | Malonyl-acyl-carrierprotein- + 13-methyl-tetra-decanoyl-ACP => CO2 + ACP + 15-methyl-3-oxo-hexa-decanoyl-ACP | cytosol | 2.3.1.0 | - | -
15-methyl-3-oxo-hexa-decanoyl-ACP:NADP+ oxidoreductase | NADPH + H+ + 15-methyl-3-oxo-hexa-decanoyl-ACP <=> NADP + 15-methyl-3-hydroxy-hexa-decanoyl-ACP | cytosol | 1.1.1.0 | A605_RS00680 and A605_RS13790 and A605_RS00455 and A605_RS00460 and A605_RS02680 and A605_RS00390 and A605_RS01180 | -
15-methyl-3-hydroxy-hexa-decanoyl-ACP hydro-lyase | 15-methyl-3-hydroxy-hexa-decanoyl-ACP => H2O + 15-methyl-trans-hexa-dec-2-enoyl-ACP | cytosol | 4.2.1.0 | - | -
4-methyl-3-oxo-hexanoyl-ACP:NADP+ oxidoreductase | NADPH + H+ + 4-methyl-3-oxo-hexanoyl-ACP <=> NADP + 4-methyl-3-hydroxy-hexanoyl-ACP | cytosol | 1.1.1.0 | A605_RS13790 and A605_RS00680 and A605_RS00455 and A605_RS00460 and A605_RS02680 and A605_RS00390 and A605_RS01180 | -
4-methyl-3-hydroxy-hexanoyl-ACP hydro-lyase | 4-methyl-3-hydroxy-hexanoyl-ACP => H2O + 4-methyl-trans-hex-2-enoyl-ACP | cytosol | 4.2.1.0 | - | -
4-methyl-trans-hex-2-enoyl-ACP:NADP+ oxidoreductase (A-specific) | NADPH + H+ + 4-methyl-trans-hex-2-enoyl-ACP => NADP + 4-methyl-hexanoyl-ACP | cytosol | 1.3.1.0 | A605_RS07270 | -
4-methyl-hexanoyl-ACP:malonyl-[acyl-carrier-protein] C-acyltransferase (decarboxylating) | Malonyl-acyl-carrierprotein- + 4-methyl-hexanoyl-ACP => CO2 + ACP + 6-methyl-3-oxo-octanoyl-ACP | cytosol | 2.3.1.0 | - | -
6-methyl-3-oxo-octanoyl-ACP:NADP+ oxidoreductase | NADPH + H+ + 6-methyl-3-oxo-octanoyl-ACP <=> NADP + 6-methyl-3-hydroxy-octanoyl-ACP | cytosol | 1.1.1.0 | A605_RS13790 and A605_RS00680 and A605_RS00455 and A605_RS00460 and A605_RS02680 and A605_RS00390 and A605_RS01180 | -
6-methyl-3-hydroxy-octanoyl-ACP hydro-lyase | 6-methyl-3-hydroxy-octanoyl-ACP => H2O + 6-methyl-trans-oct-2-enoyl-ACP | cytosol | 4.2.1.0 | - | -
6-methyl-trans-oct-2-enoyl-ACP:NADP+ oxidoreductase (A-specific) | NADPH + H+ + 6-methyl-trans-oct-2-enoyl-ACP => NADP + 6-methyl-octanoyl-ACP | cytosol | 1.3.1.0 | A605_RS07270 | -
6-methyl-octanoyl-ACP:malonyl-[acyl-carrier-protein] C-acyltransferase (decarboxylating) | Malonyl-acyl-carrierprotein- + 6-methyl-octanoyl-ACP => CO2 + ACP + 8-methyl-3-oxo-decanoyl-ACP | cytosol | 2.3.1.0 | - | -
8-methyl-3-oxo-decanoyl-ACP:NADP+ oxidoreductase | NADPH + H+ + 8-methyl-3-oxo-decanoyl-ACP <=> NADP + 8-methyl-3-hydroxy-decanoyl-ACP | cytosol | 1.1.1.0 | A605_RS13790 and A605_RS00680 and A605_RS00455 and A605_RS00460 and A605_RS02680 and A605_RS00390 and A605_RS01180 | -
8-methyl-3-hydroxy-decanoyl-ACP hydro-lyase | 8-methyl-3-hydroxy-decanoyl-ACP => H2O + 8-methyl-trans-dec-2-enoyl-ACP | cytosol | 4.2.1.0 | - | -
8-methyl-trans-dec-2-enoyl-ACP:NADP+ oxidoreductase (A-specific) | NADPH + H+ + 8-methyl-trans-dec-2-enoyl-ACP => NADP + 8-methyl-decanoyl-ACP | cytosol | 1.3.1.0 | A605_RS07270 | -
8-methyl-decanoyl-ACP:malonyl-[acyl-carrier-protein] C-acyltransferase (decarboxylating) | Malonyl-acyl-carrierprotein- + 8-methyl-decanoyl-ACP => CO2 + ACP + 10-methyl-3-oxo-dodecanoyl-ACP | cytosol | 2.3.1.0 | - | -
10-methyl-3-oxo-dodecanoyl-ACP:NADP+ oxidoreductase | NADPH + H+ + 10-methyl-3-oxo-dodecanoyl-ACP <=> NADP + 10-methyl-3-hydroxy-dodecanoyl-ACP | cytosol | 1.1.1.0 | A605_RS13790 and A605_RS00680 and A605_RS00455 and A605_RS00460 and A605_RS02680 and A605_RS00390 and A605_RS01180 | -
10-methyl-3-hydroxy-dodecanoyl-ACP hydro-lyase | 10-methyl-3-hydroxy-dodecanoyl-ACP => H2O + 10-methyl-trans-dodec-2-enoyl-ACP | cytosol | 4.2.1.0 | - | -
10-methyl-trans-dodec-2-enoyl-ACP:NADP+ oxidoreductase (A-specific) | NADPH + H+ + 10-methyl-trans-dodec-2-enoyl-ACP => NADP + 10-methyl-dodecanoyl-ACP | cytosol | 1.3.1.0 | A605_RS07270 | -
10-methyl-dodecanoyl-ACP:malonyl-[acyl-carrier-protein] C-acyltransferase (decarboxylating) | Malonyl-acyl-carrierprotein- + 10-methyl-dodecanoyl-ACP => CO2 + ACP + 12-methyl-3-oxo-tetra-decanoyl-ACP | cytosol | 2.3.1.0 | - | -
12-methyl-3-oxo-tetra-decanoyl-ACP:NADP+ oxidoreductase | NADPH + H+ + 12-methyl-3-oxo-tetra-decanoyl-ACP <=> NADP + 12-methyl-3-hydroxy-tetra-decanoyl-ACP | cytosol | 1.1.1.0 | A605_RS00680 and A605_RS13790 and A605_RS00455 and A605_RS00460 and A605_RS02680 and A605_RS00390 and A605_RS01180 | -
12-methyl-3-hydroxy-tetra-decanoyl-ACP hydro-lyase | 12-methyl-3-hydroxy-tetra-decanoyl-ACP => H2O + 12-methyl-trans-tetra-dec-2-enoyl-ACP | cytosol | 4.2.1.0 | - | -
12-methyl-trans-tetra-dec-2-enoyl-ACP:NADP+ oxidoreductase (A-specific) | NADPH + H+ + 12-methyl-trans-tetra-dec-2-enoyl-ACP => NADP + 12-methyl-tetra-decanoyl-ACP | cytosol | 1.3.1.0 | A605_RS07270 | -
12-methyl-tetra-decanoyl-ACP:malonyl-[acyl-carrier-protein] C-acyltransferase (decarboxylating) | Malonyl-acyl-carrierprotein- + 12-methyl-tetra-decanoyl-ACP => CO2 + ACP + 14-methyl-3-oxo-hexa-decanoyl-ACP | cytosol | 2.3.1.0 | - | -
14-methyl-3-oxo-hexa-decanoyl-ACP:NADP+ oxidoreductase | NADPH + H+ + 14-methyl-3-oxo-hexa-decanoyl-ACP <=> NADP + 14-methyl-3-hydroxy-hexa-decanoyl-ACP | cytosol | 1.1.1.0 | A605_RS00680 and A605_RS13790 and A605_RS00455 and A605_RS00460 and A605_RS02680 and A605_RS00390 and A605_RS01180 | -
14-methyl-3-hydroxy-hexa-decanoyl-ACP hydro-lyase | 14-methyl-3-hydroxy-hexa-decanoyl-ACP => H2O + 14-methyl-trans-hexa-dec-2-enoyl-ACP | cytosol | 4.2.1.0 | - | -
14-methyl-trans-hexa-dec-2-enoyl-ACP:NADP+ oxidoreductase (A-specific) | NADPH + H+ + 14-methyl-trans-hexa-dec-2-enoyl-ACP => NADP + 14-methyl-hexa-decanoyl-ACP | cytosol | 1.3.1.0 | A605_RS07270 | -
14-methyl-hexa-decanoyl-ACP:[acyl-carrier-protein] transferase | CoA + 2 H+ + 14-methyl-hexa-decanoyl-ACP => fa12coa + ACP | cytosol | 2.3.1.0 | - | -
peptide-methionine:thioredoxin-disulfide S-oxidoreductase | H2O + trdox + Peptide-L-methionine <=> trdrd + Peptide-L-methionine (R)-S-oxide | cytosol | 1.8.4.12 | A605_RS08315 | -
hydrogen peroxide reductase (thioredoxin) | H2O2 + trdrd => 2 H2O + trdox | cytosol | 1.11.1.- | A605_RS13640 and A605_RS14240 | -